Heme and Siroheme Biosynthesis in Paramagnetospirillum magneticum
Subsystem of Magnetospirillum magneticum AMB-1 SEED model (ModelSEED/ProjectNotebooks), a genome-scale metabolic model of Paramagnetospirillum magneticum. It holds 10 reactions and 11 genes.

- 4 H+ + UroporphyrinogenI ⇌ 4 CO2 + CoproporphyrinogenI in the cytosol. Uroporphyrinogen I carboxy-lyase (EC 4.1.1.37), encoded by peg.4093.
- Glycine + H+ + Succinyl-CoA → CoA + CO2 + 5-Aminolevulinate in the cytosol. Succinyl-CoA:glycine C-succinyl-transferase(decarboxylating) (EC 2.3.1.37), encoded by peg.1499.
- 2 5-Aminolevulinate → 2 H2O + H+ + Porphobilinogen in the cytosol. 5-Aminolevulinate hydro-lyase(adding 5-aminolevulinate and (EC 4.2.1.24), encoded by peg.2262.
- H2O + 4 Porphobilinogen → 4 NH3 + Hydroxymethylbilane in the cytosol. Porphobilinogen ammonia-lyase (polymerizing) (EC 2.5.1.61), encoded by peg.3977.
- Hydroxymethylbilane ⇌ H2O + UroporphyrinogenIII in the cytosol. Hydroxymethylbilane hydro-lyase(cyclizing) (EC 4.2.1.75), encoded by peg.3978.
- 4 H+ + UroporphyrinogenIII ⇌ 4 CO2 + CoproporphyrinogenIII in the cytosol. Uroporphyrinogen-III carboxy-lyase (EC 4.1.1.37), encoded by peg.4093.
- 2 S-Adenosyl-L-methionine + CoproporphyrinogenIII ⇌ 2 CO2 + 2 L-Methionine + ProtoporphyrinogenIX + 2 5'-Deoxyadenosine in the cytosol. coproporphyrinogen-III:S-adenosyl-L-methionine (EC 1.3.99.22), encoded by peg.2393.
- 2 S-Adenosyl-L-methionine + UroporphyrinogenIII ⇌ 2 S-Adenosyl-homocysteine + 2 H+ + Precorrin 2 in the cytosol. S-Adenosyl-L-methionine:uroporphyrin-III C-methyltransferase (EC 2.1.1.107), encoded by (peg.1251) or (peg.3011) or (peg.482).
- NADPH + H+ + L-Glutamyl-tRNA-Glu ⇌ NADP + L-Glutamate1-semialdehyde + tRNA-Glu in the cytosol. L-glutamate-semialdehyde: NADP+ (EC 1.2.1.70), encoded by peg.1446.
- Protoporphyrin + Fe2+ ⇌ Heme + 2 H+ in the cytosol. Protoporphyrin ferro-lyase (EC 4.99.1.1), encoded by peg.4094.